Reactions with no subsystem in Streptomyces coelicolor A3(2) (part 2 of 4)
Subsystem of iKS1317_legacy (sulheim/iKS1317), a genome-scale metabolic model of Streptomyces coelicolor A3(2). It holds 564 reactions and 300 genes.

94. 3-oxoacyl-[acyl-carrier-protein] reductase (n-C15:0)
   H+ + NADPH + 3-Oxopentadecanoyl-[acyl-carrier protein] <=> (R)-3-Hydroxypentadecanoyl-[acyl-carrier protein] + NADP+  (cytoplasm)
   Genes: SCO0330 or SCO1345 or SCO1346 or SCO1815 or SCO1831 or SCO3502 or SCO4501 or SCO4681 or SCO6264 or SCO7266

95. 3-hydroxyacyl-[acyl-carrier-protein] dehydratase (n-C15:0)
   (R)-3-Hydroxypentadecanoyl-[acyl-carrier protein] => H2O + trans-pentadec-2-enoyl-[acyl-carrier protein]  (cytoplasm)

96. enoyl-[acyl-carrier-protein] reductase (NADH) (n-C15:0)
   trans-pentadec-2-enoyl-[acyl-carrier protein] + H+ + NADH => NAD+ + Pentadecanoyl-ACP (n-C15:0ACP)  (cytoplasm)
   Genes: SCO1814

97. 3-oxoacyl-[acyl-carrier-protein] synthase (n-C17:0)
   Malonyl-[acyl-carrier protein] + H+ + Pentadecanoyl-ACP (n-C15:0ACP) => 3-Oxoheptadecanoyl-[acyl-carrier protein] + CO2 + acyl carrier protein  (cytoplasm)
   Genes: SCO0548 or SCO2390 or SCO1266 or SCO3248

98. 3-oxoacyl-[acyl-carrier-protein] reductase (n-C17:0)
   3-Oxoheptadecanoyl-[acyl-carrier protein] + H+ + NADPH <=> NADP+ + (R)-3-Hydroxyheptadecanoyl-[acyl-carrier protein]  (cytoplasm)
   Genes: SCO0330 or SCO1345 or SCO1346 or SCO1815 or SCO1831 or SCO3502 or SCO4501 or SCO4681 or SCO6264 or SCO7266

99. 3-hydroxyacyl-[acyl-carrier-protein] dehydratase (n-C17:0)
   (R)-3-Hydroxyheptadecanoyl-[acyl-carrier protein] => H2O + trans-heptadec-2-enoyl-[acyl-carrier protein]  (cytoplasm)

100. enoyl-[acyl-carrier-protein] reductase (NADH) (n-C17:0)
   H+ + trans-heptadec-2-enoyl-[acyl-carrier protein] + NADH => NAD+ + Heptadecanoyl-ACP (n-C17:0ACP)  (cytoplasm)
   Genes: SCO1814

101. acyl-(acyl carrier protein):phosphate acyltransferase (C17:0)
   H+ + Phosphate + Heptadecanoyl-ACP (n-C17:0ACP) => acyl carrier protein + heptadecanoyl-phosphate (n-C17:0)  (cytoplasm)

102. R06643
   9 H+ + 10 Malonyl-CoA + acyl carrier protein <=> 10 CoA + 10 CO2 + 3,5,7,9,11,13,15,17,19-Nonaoxo-eicosanoyl-[acp]  (cytoplasm)
   Genes: SCO5087 and SCO5088

103. R09269
   3,5,7,9,11,13,15,17,19-Nonaoxo-eicosanoyl-[acp] <=> 2 H2O + 9,14-Decaketide intermediate 1  (cytoplasm)
   Genes: SCO5087 or SCO5088

104. acyl-phosphate:glycerol-3-phosphate acyltransferase (C17:0)
   Glycerol 3-phosphate + heptadecanoyl-phosphate (n-C17:0) => 1-heptadecanoyl-sn-glycerol 3-phosphate + H+ + Phosphate  (cytoplasm)

105. 1-heptadecanoyl-sn-glycerol 3-phosphate O-acyltransferase (n-C17:0)
   1-heptadecanoyl-sn-glycerol 3-phosphate + Heptadecanoyl-ACP (n-C17:0ACP) => 1,2-diheptadecanoyl-sn-glycerol 3-phosphate + acyl carrier protein  (cytoplasm)
   Genes: SCO0920 or SCO1085 or SCO1228 or SCO1566 or SCO1759 or SCO2122

106. CDP-diacylglycerol synthetase (n-C17:0)
   H+ + 1,2-diheptadecanoyl-sn-glycerol 3-phosphate + CTP => Diphosphate + CDP-1,2-diheptadecanoylglycerol  (cytoplasm)
   Genes: SCO5628

107. cardiolipin synthase II (n-C17:0)
   CDP-1,2-diheptadecanoylglycerol + Phosphatidylglycerol (diheptadecanoyl, n-C17:0) => H+ + CMP + cardiolipin (tetraheptadecanoyl, n-C17:0)  (cytoplasm)
   Genes: SCO1389

108. cardiolipin synthase (n-C17:0)
   2 Phosphatidylglycerol (diheptadecanoyl, n-C17:0) <=> Glycerol + cardiolipin (tetraheptadecanoyl, n-C17:0)  (cytoplasm)
   Genes: SCO7081

109. cardiolipin synthase (n-C14:1)
   2 Phosphatidylglycerol (ditetradec-7-enoyl, n-C14:1) <=> cardiolipin (tetratetradec-7-enoyl, n-C14:1) + Glycerol  (cytoplasm)
   Genes: SCO7081

110. cardiolipin synthase (n-C15:0)
   2 Phosphatidylglycerol (dipentadecanoyl, n-C15:0) <=> Glycerol + cardiolipin (tetrapentadecanoyl, n-C15:0)  (cytoplasm)
   Genes: SCO7081

111. cardiolipin synthase (ante-iso-C15:0)
   2 Phosphatidylglycerol (diante-isopentadecanoyl, ante-iso-C15:0) <=> Glycerol + cardiolipin (ante-isotetrapentadecanoyl, ante-iso-C15:0)  (cytoplasm)
   Genes: SCO7081

112. cardiolipin synthase (ante-iso-C17:0)
   2 Phosphatidylglycerol (diante-isoheptadecanoyl, ante-iso-C17:0) <=> cardiolipin (ante-isotetraheptadecanoyl, ante-iso-C17:0) + Glycerol  (cytoplasm)
   Genes: SCO7081

113. cardiolipin synthase (iso-C14:0)
   2 Phosphatidylglycerol (diisotetradecanoyl, iso-C14:0) <=> cardiolipin (isotetratetradecanoyl, iso-C14:0) + Glycerol  (cytoplasm)
   Genes: SCO7081

114. cardiolipin synthase (iso-C15:0)
   2 Phosphatidylglycerol (diisopentadecanoyl, iso-C15:0) <=> Glycerol + cardiolipin (isotetrapentadecanoyl, iso-C15:0)  (cytoplasm)
   Genes: SCO7081

115. cardiolipin synthase (iso-C16:0)
   2 Phosphatidylglycerol (diisohexadecanoyl, iso-C16:0) <=> cardiolipin (isotetrahexadecanoyl, iso-C16:0) + Glycerol  (cytoplasm)
   Genes: SCO7081

116. cardiolipin synthase (iso-C17:0)
   2 Phosphatidylglycerol (diisoheptadecanoyl, iso-C17:0) <=> cardiolipin (isotetraheptadecanoyl, iso-C17:0) + Glycerol  (cytoplasm)
   Genes: SCO7081

117. cardiolipin synthase (iso-C18:0)
   2 Phosphatidylglycerol (diisooctadecanoyl, iso-C18:0) <=> cardiolipin (isotetraoctadecanoyl, iso-C18:0) + Glycerol  (cytoplasm)
   Genes: SCO7081

118. Phosphatidylglycerol synthase (n-C17:0)
   Glycerol 3-phosphate + CDP-1,2-diheptadecanoylglycerol => H+ + Phosphatidylglycerophosphate (diheptadecanoyl, n-C17:0) + CMP  (cytoplasm)
   Genes: SCO1527 or SCO5753

119. Phosphatidylinositol synthase (n-C17:0)
   CDP-1,2-diheptadecanoylglycerol + myo-Inositol => H+ + phosphatidylinositol (diheptadecanoyl, n-C17:0) + CMP  (cytoplasm)
   Genes: SCO1527

120. Phosphatidylserine syntase (n-C17:0)
   CDP-1,2-diheptadecanoylglycerol + L-Serine => H+ + phosphatidylserine (diheptadecanoyl, n-C17:0) + CMP  (cytoplasm)
   Genes: SCO6467

121. Phosphatidylserine decarboxylase (n-C17:0)
   H+ + phosphatidylserine (diheptadecanoyl, n-C17:0) => phosphatidylethanolamine (diheptadecanoyl, n-C17:0) + CO2  (cytoplasm)
   Genes: SCO6468

122. Phosphatidate phosphatase (n-C17:0)
   H2O + 1,2-diheptadecanoyl-sn-glycerol 3-phosphate => 1,2-Diacyl-sn-glycerol (diheptadecanoyl, n-C17:0) + Phosphate  (cytoplasm)

123. Triacylglycerol synthase (n-C17:0)
   1,2-Diacyl-sn-glycerol (diheptadecanoyl, n-C17:0) + Heptadecanoyl-ACP (n-C17:0ACP) => Triacylglycerol (triheptadecanoyl, n-C17:0) + acyl carrier protein  (cytoplasm)

124. acylphosphatase (C17:0)
   H2O + heptadecanoyl-phosphate (n-C17:0) => 2 H+ + Phosphate + heptadecanoate (n-C17:0)  (cytoplasm)
   Genes: SCO5576

125. enoyl-[acyl-carrier-protein] reductase (NADPH) (n-C17:0)
   H+ + trans-heptadec-2-enoyl-[acyl-carrier protein] + NADPH => NADP+ + Heptadecanoyl-ACP (n-C17:0ACP)  (cytoplasm)
   Genes: SCO1814

126. acyl-(acyl carrier protein):phosphate acyltransferase (C15:0)
   H+ + Pentadecanoyl-ACP (n-C15:0ACP) + Phosphate => Pentadecanoyl-phosphate (n-C15:0) + acyl carrier protein  (cytoplasm)

127. acyl-phosphate:glycerol-3-phosphate acyltransferase (C15:0)
   Glycerol 3-phosphate + Pentadecanoyl-phosphate (n-C15:0) => Phosphate + H+ + 1-pentadecanoyl-sn-glycerol 3-phosphate  (cytoplasm)

128. 1-pentadecanoyl-sn-glycerol 3-phosphate O-acyltransferase (n-C15:0)
   Pentadecanoyl-ACP (n-C15:0ACP) + 1-pentadecanoyl-sn-glycerol 3-phosphate => acyl carrier protein + 1,2-dipentadecanoyl-sn-glycerol 3-phosphate  (cytoplasm)
   Genes: SCO0920 or SCO1085 or SCO1228 or SCO1566 or SCO1759 or SCO2122

129. CDP-diacylglycerol synthetase (n-C15:0)
   H+ + 1,2-dipentadecanoyl-sn-glycerol 3-phosphate + CTP => Diphosphate + CDP-1,2-dipentadecanoylglycerol  (cytoplasm)
   Genes: SCO5628

130. cardiolipin synthase II (n-C15:0)
   CDP-1,2-dipentadecanoylglycerol + Phosphatidylglycerol (dipentadecanoyl, n-C15:0) => H+ + cardiolipin (tetrapentadecanoyl, n-C15:0) + CMP  (cytoplasm)
   Genes: SCO1389

131. Phosphatidylglycerol synthase (n-C15:0)
   CDP-1,2-dipentadecanoylglycerol + Glycerol 3-phosphate => H+ + Phosphatidylglycerophosphate (dipentadecanoyl, n-C15:0) + CMP  (cytoplasm)
   Genes: SCO1527 or SCO5753

132. Phosphatidylinositol synthase (n-C15:0)
   CDP-1,2-dipentadecanoylglycerol + myo-Inositol => phosphatidylinositol (dipentadecanoyl, n-C15:0) + H+ + CMP  (cytoplasm)
   Genes: SCO1527

133. Phosphatidylserine syntase (n-C15:0)
   CDP-1,2-dipentadecanoylglycerol + L-Serine => H+ + phosphatidylserine (dipentadecanoyl, n-C15:0) + CMP  (cytoplasm)
   Genes: SCO6467

134. Phosphatidylserine decarboxylase (n-C15:0)
   H+ + phosphatidylserine (dipentadecanoyl, n-C15:0) => CO2 + phosphatidylethanolamine (dipentadecanoyl, n-C15:0)  (cytoplasm)
   Genes: SCO6468

135. Phosphatidate phosphatase (n-C15:0)
   H2O + 1,2-dipentadecanoyl-sn-glycerol 3-phosphate => 1,2-Diacyl-sn-glycerol (dipentadecanoyl, n-C15:0) + Phosphate  (cytoplasm)

136. Triacylglycerol synthase (n-C15:0)
   1,2-Diacyl-sn-glycerol (dipentadecanoyl, n-C15:0) + Pentadecanoyl-ACP (n-C15:0ACP) => acyl carrier protein + Triacylglycerol (tripentadecanoyl, n-C15:0)  (cytoplasm)

137. acylphosphatase (C15:0)
   H2O + Pentadecanoyl-phosphate (n-C15:0) => 2 H+ + Pentadecanoate (n-C15:0) + Phosphate  (cytoplasm)
   Genes: SCO5576

138. enoyl-[acyl-carrier-protein] reductase (NADPH) (n-C15:0)
   trans-pentadec-2-enoyl-[acyl-carrier protein] + H+ + NADPH => Pentadecanoyl-ACP (n-C15:0ACP) + NADP+  (cytoplasm)
   Genes: SCO1814

139. enoyl-[acyl-carrier-protein] reductase (NADPH) (n-C13:0)
   H+ + trans-tridec-2-enoyl-[acyl-carrier protein] + NADPH => NADP+ + Tridecanoyl-ACP (n-C13:0ACP)  (cytoplasm)
   Genes: SCO1814

140. enoyl-[acyl-carrier-protein] reductase (NADPH) (n-C11:0)
   H+ + NADPH + trans-undec-2-enoyl-[acyl-carrier protein] => Undecanoyl-ACP (n-C11:0ACP) + NADP+  (cytoplasm)
   Genes: SCO1814

141. enoyl-[acyl-carrier-protein] reductase (NADPH) (n-C9:0)
   H+ + trans-non-2-enoyl-[acyl-carrier protein] + NADPH => NADP+ + Nonanoyl-ACP (n-C9:0ACP)  (cytoplasm)
   Genes: SCO1814

142. enoyl-[acyl-carrier-protein] reductase (NADPH) (n-C7:0)
   H+ + trans-hep-2-enoyl-[acyl-carrier protein] + NADPH => NADP+ + Heptanoyl-ACP (n-C7:0ACP)  (cytoplasm)
   Genes: SCO1814

143. enoyl-[acyl-carrier-protein] reductase (NADPH) (n-C5:0)
   H+ + NADPH + trans-pent-2-enoyl-[acyl-carrier protein] => Pentanoyl-ACP (n-C5:0ACP) + NADP+  (cytoplasm)
   Genes: SCO1814

144. acyl-phosphate:glycerol-3-phosphate acyltransferase (ante-iso-C17:0)
   Glycerol 3-phosphate + Ante-isoheptadecanoyl-phosphate (ante-iso-C17:0) => H+ + Phosphate + 1-ante-isoheptadecanoyl-sn-glycerol 3-phosphate  (cytoplasm)

145. 1-heptadecanoyl-sn-glycerol 3-phosphate O-acyltransferase (ante-iso-C17:0)
   Ante-isoheptadecanoyl-ACP (ante-iso-C17:0ACP) + 1-ante-isoheptadecanoyl-sn-glycerol 3-phosphate => 1,2-diante-isoheptadecanoyl-sn-glycerol 3-phosphate + acyl carrier protein  (cytoplasm)
   Genes: SCO0920 or SCO1085 or SCO1228 or SCO1566 or SCO1759 or SCO2122

146. CDP-diacylglycerol synthetase (ante-iso-C17:0)
   1,2-diante-isoheptadecanoyl-sn-glycerol 3-phosphate + H+ + CTP => Diphosphate + CDP-1,2-diante-isoheptadecanoylglycerol  (cytoplasm)
   Genes: SCO5628

147. cardiolipin synthase II (ante-iso-C17:0)
   CDP-1,2-diante-isoheptadecanoylglycerol + Phosphatidylglycerol (diante-isoheptadecanoyl, ante-iso-C17:0) => H+ + cardiolipin (ante-isotetraheptadecanoyl, ante-iso-C17:0) + CMP  (cytoplasm)
   Genes: SCO1389

148. Phosphatidylglycerol synthase (ante-iso-C17:0)
   Glycerol 3-phosphate + CDP-1,2-diante-isoheptadecanoylglycerol => Phosphatidylglycerophosphate (diante-isoheptadecanoyl, ante-iso-C17:0) + H+ + CMP  (cytoplasm)
   Genes: SCO1527 or SCO5753

149. Phosphatidylinositol synthase (ante-iso-C17:0)
   myo-Inositol + CDP-1,2-diante-isoheptadecanoylglycerol => H+ + phosphatidylinositol (diante-isoheptadecanoyl, ante-iso-C17:0) + CMP  (cytoplasm)
   Genes: SCO1527

150. Phosphatidylserine syntase (ante-iso-C17:0)
   L-Serine + CDP-1,2-diante-isoheptadecanoylglycerol => phosphatidylserine (diante-isoheptadecanoyl, ante-iso-C17:0) + H+ + CMP  (cytoplasm)
   Genes: SCO6467

151. Phosphatidylserine decarboxylase (ante-iso-C17:0)
   phosphatidylserine (diante-isoheptadecanoyl, ante-iso-C17:0) + H+ => phosphatidylethanolamine (diante-isoheptadecanoyl, ante-iso-C17:0) + CO2  (cytoplasm)
   Genes: SCO6468

152. Phosphatidate phosphatase (ante-iso-C17:0)
   1,2-diante-isoheptadecanoyl-sn-glycerol 3-phosphate + H2O => Phosphate + 1,2-Diacyl-sn-glycerol (diante-isoheptadecanoyl, ante-iso-C17:0)  (cytoplasm)

153. Triacylglycerol synthase (ante-iso-C17:0)
   Ante-isoheptadecanoyl-ACP (ante-iso-C17:0ACP) + 1,2-Diacyl-sn-glycerol (diante-isoheptadecanoyl, ante-iso-C17:0) => Triacylglycerol (triante-isoheptadecanoyl, ante-iso-C17:0) + acyl carrier protein  (cytoplasm)

154. acylphosphatase (ante-iso-C17:0)
   H2O + Ante-isoheptadecanoyl-phosphate (ante-iso-C17:0) => 2 H+ + Phosphate + Ante-isoheptadecanoate (ante-iso-C17:0)  (cytoplasm)
   Genes: SCO5576

155. enoyl-[acyl-carrier-protein] reductase (NADPH) (ante-iso-C17:0)
   trans-ante-isoheptadec-2-enoyl-[acyl-carrier protein] + H+ + NADPH => NADP+ + Ante-isoheptadecanoyl-ACP (ante-iso-C17:0ACP)  (cytoplasm)
   Genes: SCO1814

156. acyl-(acyl carrier protein):phosphate acyltransferase (ante-iso-C15:0)
   H+ + Phosphate + Ante-isopentadecanoyl-ACP (ante-iso-C15:0ACP) => Ante-isopentadecanoyl-phosphate (ante-iso-C15:0) + acyl carrier protein  (cytoplasm)

157. acyl-phosphate:glycerol-3-phosphate acyltransferase (ante-iso-C15:0)
   Glycerol 3-phosphate + Ante-isopentadecanoyl-phosphate (ante-iso-C15:0) => H+ + 1-ante-isopentadecanoyl-sn-glycerol 3-phosphate + Phosphate  (cytoplasm)

158. 1-pentadecanoyl-sn-glycerol 3-phosphate O-acyltransferase (ante-iso-C15:0)
   1-ante-isopentadecanoyl-sn-glycerol 3-phosphate + Ante-isopentadecanoyl-ACP (ante-iso-C15:0ACP) => 1,2-diante-isopentadecanoyl-sn-glycerol 3-phosphate + acyl carrier protein  (cytoplasm)
   Genes: SCO0920 or SCO1085 or SCO1228 or SCO1566 or SCO1759 or SCO2122

159. CDP-diacylglycerol synthetase (ante-iso-C15:0)
   1,2-diante-isopentadecanoyl-sn-glycerol 3-phosphate + H+ + CTP => Diphosphate + CDP-1,2-diante-isopentadecanoylglycerol  (cytoplasm)
   Genes: SCO5628

160. cardiolipin synthase II (ante-iso-C15:0)
   Phosphatidylglycerol (diante-isopentadecanoyl, ante-iso-C15:0) + CDP-1,2-diante-isopentadecanoylglycerol => H+ + cardiolipin (ante-isotetrapentadecanoyl, ante-iso-C15:0) + CMP  (cytoplasm)
   Genes: SCO1389

161. Phosphatidylglycerol synthase (ante-iso-C15:0)
   Glycerol 3-phosphate + CDP-1,2-diante-isopentadecanoylglycerol => H+ + Phosphatidylglycerophosphate (diante-isopentadecanoyl, ante-iso-C15:0) + CMP  (cytoplasm)
   Genes: SCO1527 or SCO5753

162. Phosphatidylinositol synthase (ante-iso-C15:0)
   CDP-1,2-diante-isopentadecanoylglycerol + myo-Inositol => H+ + phosphatidylinositol (diante-isopentadecanoyl, ante-iso-C15:0) + CMP  (cytoplasm)
   Genes: SCO1527

163. Phosphatidylserine syntase (ante-iso-C15:0)
   CDP-1,2-diante-isopentadecanoylglycerol + L-Serine => H+ + phosphatidylserine (diante-isopentadecanoyl, ante-iso-C15:0) + CMP  (cytoplasm)
   Genes: SCO6467

164. Phosphatidylserine decarboxylase (ante-iso-C15:0)
   H+ + phosphatidylserine (diante-isopentadecanoyl, ante-iso-C15:0) => phosphatidylethanolamine (diante-isopentadecanoyl, ante-iso-C15:0) + CO2  (cytoplasm)
   Genes: SCO6468

165. Phosphatidate phosphatase (ante-iso-C15:0)
   1,2-diante-isopentadecanoyl-sn-glycerol 3-phosphate + H2O => 1,2-Diacyl-sn-glycerol (diante-isopentadecanoyl, ante-iso-C15:0) + Phosphate  (cytoplasm)

166. Triacylglycerol synthase (ante-iso-C15:0)
   1,2-Diacyl-sn-glycerol (diante-isopentadecanoyl, ante-iso-C15:0) + Ante-isopentadecanoyl-ACP (ante-iso-C15:0ACP) => Triacylglycerol (triante-isopentadecanoyl, ante-iso-C15:0) + acyl carrier protein  (cytoplasm)

167. acylphosphatase (ante-iso-C15:0)
   H2O + Ante-isopentadecanoyl-phosphate (ante-iso-C15:0) => Phosphate + 2 H+ + Ante-isopentadecanoate (ante-iso-C15:0)  (cytoplasm)
   Genes: SCO5576

168. enoyl-[acyl-carrier-protein] reductase (NADPH) (ante-iso-C15:0)
   H+ + NADPH + trans-ante-isopentadec-2-enoyl-[acyl-carrier protein] => NADP+ + Ante-isopentadecanoyl-ACP (ante-iso-C15:0ACP)  (cytoplasm)
   Genes: SCO1814

169. enoyl-[acyl-carrier-protein] reductase (NADPH) (ante-iso-C13:0)
   H+ + NADPH + trans-ante-isotridec-2-enoyl-[acyl-carrier protein] => NADP+ + Ante-isotridecanoyl-ACP (ante-iso-C13:0ACP)  (cytoplasm)
   Genes: SCO1814

170. enoyl-[acyl-carrier-protein] reductase (NADPH) (ante-iso-C11:0)
   H+ + trans-ante-isoundec-2-enoyl-[acyl-carrier protein] + NADPH => Ante-isoundecanoyl-ACP (ante-iso-C11:0ACP) + NADP+  (cytoplasm)
   Genes: SCO1814

171. enoyl-[acyl-carrier-protein] reductase (NADPH) (ante-iso-C9:0)
   H+ + NADPH + trans-ante-isonon-2-enoyl-[acyl-carrier protein] => Ante-isononanoyl-ACP (ante-iso-C9:0ACP) + NADP+  (cytoplasm)
   Genes: SCO1814

172. enoyl-[acyl-carrier-protein] reductase (NADPH) (ante-iso-C7:0)
   H+ + trans-ante-isohep-2-enoyl-[acyl-carrier protein] + NADPH => Ante-isoheptanoyl-ACP (ante-iso-C7:0ACP) + NADP+  (cytoplasm)
   Genes: SCO1814

173. germicidine synthase (germicidin B)
   (S)-Methylmalonyl-CoA + H+ + 3-Oxoante-isoheptanoyl-[acyl-carrier protein] => CoA + CO2 + acyl carrier protein + germicidin B  (cytoplasm)
   Genes: SCO7221

174. germicidine synthase (germicidin C)
   H+ + (2S)-ethylmalonyl-CoA + 3-Oxoante-isoheptanoyl-[acyl-carrier protein] => CoA + CO2 + acyl carrier protein + germicidin C  (cytoplasm)
   Genes: SCO7221

175. 3-oxoacyl-[acyl-carrier-protein] synthase (iso-C6:0)
   Malonyl-[acyl-carrier protein] + H+ + Isobutyryl-ACP (iso-C4:0ACP) => 3-Oxoisohexanoyl-[acyl-carrier protein] + CO2 + acyl carrier protein  (cytoplasm)
   Genes: SCO0548 or SCO2390 or SCO1266 or SCO3248

176. 3-oxoacyl-[acyl-carrier-protein] reductase (iso-C6:0)
   H+ + 3-Oxoisohexanoyl-[acyl-carrier protein] + NADPH <=> NADP+ + (R)-3-Hydroxyisohexanoyl-[acyl-carrier protein]  (cytoplasm)
   Genes: SCO0330 or SCO1345 or SCO1346 or SCO1815 or SCO1831 or SCO3502 or SCO4501 or SCO4681 or SCO6264 or SCO7266

177. 3-hydroxyacyl-[acyl-carrier-protein] dehydratase (iso-C6:0)
   (R)-3-Hydroxyisohexanoyl-[acyl-carrier protein] => H2O + trans-isohex-2-enoyl-[acyl-carrier protein]  (cytoplasm)

178. enoyl-[acyl-carrier-protein] reductase (NADH) (iso-C6:0)
   H+ + trans-isohex-2-enoyl-[acyl-carrier protein] + NADH => NAD+ + Isohexanoyl-ACP (iso-C6:0ACP)  (cytoplasm)
   Genes: SCO1814

179. 3-oxoacyl-[acyl-carrier-protein] synthase (iso-C8:0)
   Malonyl-[acyl-carrier protein] + H+ + Isohexanoyl-ACP (iso-C6:0ACP) => CO2 + acyl carrier protein + 3-Oxoisooctanoyl-[acyl-carrier protein]  (cytoplasm)
   Genes: SCO0548 or SCO2390 or SCO1266 or SCO3248

180. 3-oxoacyl-[acyl-carrier-protein] reductase (iso-C8:0)
   H+ + NADPH + 3-Oxoisooctanoyl-[acyl-carrier protein] <=> NADP+ + (R)-3-Hydroxyisooctanoyl-[acyl-carrier protein]  (cytoplasm)
   Genes: SCO0330 or SCO1345 or SCO1346 or SCO1815 or SCO1831 or SCO3502 or SCO4501 or SCO4681 or SCO6264 or SCO7266

181. 3-hydroxyacyl-[acyl-carrier-protein] dehydratase (iso-C8:0)
   (R)-3-Hydroxyisooctanoyl-[acyl-carrier protein] => H2O + trans-isooct-2-enoyl-[acyl-carrier protein]  (cytoplasm)

182. enoyl-[acyl-carrier-protein] reductase (NADH) (iso-C8:0)
   H+ + trans-isooct-2-enoyl-[acyl-carrier protein] + NADH => NAD+ + Isooctanoyl-ACP (iso-C8:0ACP)  (cytoplasm)
   Genes: SCO1814

183. 3-oxoacyl-[acyl-carrier-protein] synthase (iso-C10:0)
   Malonyl-[acyl-carrier protein] + H+ + Isooctanoyl-ACP (iso-C8:0ACP) => 3-Oxoisodecanoyl-[acyl-carrier protein] + CO2 + acyl carrier protein  (cytoplasm)
   Genes: SCO0548 or SCO2390 or SCO1266 or SCO3248

184. 3-oxoacyl-[acyl-carrier-protein] reductase (iso-C10:0)
   H+ + 3-Oxoisodecanoyl-[acyl-carrier protein] + NADPH <=> (R)-3-Hydroxyisodecanoyl-[acyl-carrier protein] + NADP+  (cytoplasm)
   Genes: SCO0330 or SCO1345 or SCO1346 or SCO1815 or SCO1831 or SCO3502 or SCO4501 or SCO4681 or SCO6264 or SCO7266

185. 3-hydroxyacyl-[acyl-carrier-protein] dehydratase (iso-C10:0)
   (R)-3-Hydroxyisodecanoyl-[acyl-carrier protein] => H2O + trans-isodec-2-enoyl-[acyl-carrier protein]  (cytoplasm)

186. enoyl-[acyl-carrier-protein] reductase (NADH) (iso-C10:0)
   trans-isodec-2-enoyl-[acyl-carrier protein] + H+ + NADH => NAD+ + Isodecanoyl-ACP (iso-C10:0ACP)  (cytoplasm)
   Genes: SCO1814

187. 3-oxoacyl-[acyl-carrier-protein] synthase (iso-C12:0)
   Malonyl-[acyl-carrier protein] + H+ + Isodecanoyl-ACP (iso-C10:0ACP) => CO2 + acyl carrier protein + 3-Oxoisododecanoyl-[acyl-carrier protein]  (cytoplasm)
   Genes: SCO0548 or SCO2390 or SCO1266 or SCO3248

188. 3-oxoacyl-[acyl-carrier-protein] reductase (iso-C12:0)
   H+ + NADPH + 3-Oxoisododecanoyl-[acyl-carrier protein] <=> (R)-3-Hydroxyisododecanoyl-[acyl-carrier protein] + NADP+  (cytoplasm)
   Genes: SCO0330 or SCO1345 or SCO1346 or SCO1815 or SCO1831 or SCO3502 or SCO4501 or SCO4681 or SCO6264 or SCO7266

189. 3-hydroxyacyl-[acyl-carrier-protein] dehydratase (iso-C12:0)
   (R)-3-Hydroxyisododecanoyl-[acyl-carrier protein] => H2O + trans-isododec-2-enoyl-[acyl-carrier protein]  (cytoplasm)

190. enoyl-[acyl-carrier-protein] reductase (NADH) (iso-C12:0)
   H+ + trans-isododec-2-enoyl-[acyl-carrier protein] + NADH => NAD+ + Isododecanoyl-ACP (iso-C12:0ACP)  (cytoplasm)
   Genes: SCO1814

191. 3-oxoacyl-[acyl-carrier-protein] synthase (iso-C14:0)
   Malonyl-[acyl-carrier protein] + Isododecanoyl-ACP (iso-C12:0ACP) + H+ => 3-Oxoisotetradecanoyl-[acyl-carrier protein] + CO2 + acyl carrier protein  (cytoplasm)
   Genes: SCO0548 or SCO2390 or SCO1266 or SCO3248

192. 3-oxoacyl-[acyl-carrier-protein] reductase (iso-C14:0)
   3-Oxoisotetradecanoyl-[acyl-carrier protein] + H+ + NADPH <=> (R)-3-Hydroxyisotetradecanoyl-[acyl-carrier protein] + NADP+  (cytoplasm)
   Genes: SCO0330 or SCO1345 or SCO1346 or SCO1815 or SCO1831 or SCO3502 or SCO4501 or SCO4681 or SCO6264 or SCO7266

193. 3-hydroxyacyl-[acyl-carrier-protein] dehydratase (iso-C14:0)
   (R)-3-Hydroxyisotetradecanoyl-[acyl-carrier protein] => H2O + trans-isoetradec-2-enoyl-[acyl-carrier protein]  (cytoplasm)

194. enoyl-[acyl-carrier-protein] reductase (NADH) (iso-C14:0)
   H+ + trans-isoetradec-2-enoyl-[acyl-carrier protein] + NADH => NAD+ + Isomyristoyl-ACP (iso-C14:0ACP)  (cytoplasm)
   Genes: SCO1814

195. 3-oxoacyl-[acyl-carrier-protein] synthase (iso-C16:0)
   Malonyl-[acyl-carrier protein] + H+ + Isomyristoyl-ACP (iso-C14:0ACP) => CO2 + acyl carrier protein + 3-Oxoisohexadecanoyl-[acyl-carrier protein]  (cytoplasm)
   Genes: SCO0548 or SCO2390 or SCO1266 or SCO3248

196. 3-oxoacyl-[acyl-carrier-protein] reductase (iso-C16:0)
   H+ + NADPH + 3-Oxoisohexadecanoyl-[acyl-carrier protein] <=> R-3-hydroxyisopalmitoyl-[acyl-carrier protein] + NADP+  (cytoplasm)
   Genes: SCO0330 or SCO1345 or SCO1346 or SCO1815 or SCO1831 or SCO3502 or SCO4501 or SCO4681 or SCO6264 or SCO7266

197. 3-hydroxyacyl-[acyl-carrier-protein] dehydratase (iso-C16:0)
   R-3-hydroxyisopalmitoyl-[acyl-carrier protein] => H2O + trans-isohexadec-2-enoyl-[acyl-carrier protein]  (cytoplasm)

198. enoyl-[acyl-carrier-protein] reductase (NADH) (iso-C16:0)
   H+ + trans-isohexadec-2-enoyl-[acyl-carrier protein] + NADH => NAD+ + Isopalmitoyl-ACP (iso-C16:0ACP)  (cytoplasm)
   Genes: SCO1814

199. 3-oxoacyl-[acyl-carrier-protein] synthase (iso-C18:0)
   Isopalmitoyl-ACP (iso-C16:0ACP) + Malonyl-[acyl-carrier protein] + H+ => 3-Oxoisooctadecanoyl-[acyl-carrier protein] + CO2 + acyl carrier protein  (cytoplasm)
   Genes: SCO0548 or SCO2390 or SCO1266 or SCO3248

200. 3-oxoacyl-[acyl-carrier-protein] reductase (iso-C18:0)
   3-Oxoisooctadecanoyl-[acyl-carrier protein] + H+ + NADPH <=> NADP+ + (R)-3-Hydroxyisooctadecanoyl-[acyl-carrier protein]  (cytoplasm)
   Genes: SCO0330 or SCO1345 or SCO1346 or SCO1815 or SCO1831 or SCO3502 or SCO4501 or SCO4681 or SCO6264 or SCO7266

201. 3-hydroxyacyl-[acyl-carrier-protein] dehydratase (iso-C18:0)
   (R)-3-Hydroxyisooctadecanoyl-[acyl-carrier protein] => H2O + trans-isooctadec-2-enoyl-[acyl-carrier protein]  (cytoplasm)

202. enoyl-[acyl-carrier-protein] reductase (NADH) (iso-C18:0)
   H+ + trans-isooctadec-2-enoyl-[acyl-carrier protein] + NADH => Isooctadecanoyl-ACP (iso-C18:0ACP) + NAD+  (cytoplasm)
   Genes: SCO1814

203. acyl-(acyl carrier protein):phosphate acyltransferase (iso-C18:0)
   Isooctadecanoyl-ACP (iso-C18:0ACP) + H+ + Phosphate => Isooctadecanoyl-phosphate (n-C18:0) + acyl carrier protein  (cytoplasm)

204. acyl-phosphate:glycerol-3-phosphate acyltransferase (iso-C18:0)
   Isooctadecanoyl-phosphate (n-C18:0) + Glycerol 3-phosphate => H+ + Phosphate + 1-isooctadecanoyl-sn-glycerol 3-phosphate  (cytoplasm)

205. 1-octadecanoyl-sn-glycerol 3-phosphate O-acyltransferase (iso-C18:0)
   Isooctadecanoyl-ACP (iso-C18:0ACP) + 1-isooctadecanoyl-sn-glycerol 3-phosphate => acyl carrier protein + 1,2-diisooctadecanoyl-sn-glycerol 3-phosphate  (cytoplasm)
   Genes: SCO0920 or SCO1085 or SCO1228 or SCO1566 or SCO1759 or SCO2122

206. CDP-diacylglycerol synthetase (iso-C18:0)
   H+ + CTP + 1,2-diisooctadecanoyl-sn-glycerol 3-phosphate => Diphosphate + CDP-1,2-diisooctadecanoylglycerol  (cytoplasm)
   Genes: SCO5628

207. cardiolipin synthase II (iso-C18:0)
   Phosphatidylglycerol (diisooctadecanoyl, iso-C18:0) + CDP-1,2-diisooctadecanoylglycerol => cardiolipin (isotetraoctadecanoyl, iso-C18:0) + H+ + CMP  (cytoplasm)
   Genes: SCO1389

208. Phosphatidylglycerol synthase (iso-C18:0)
   Glycerol 3-phosphate + CDP-1,2-diisooctadecanoylglycerol => H+ + Phosphatidylglycerophosphate (diisooctadecanoyl, iso-C18:0) + CMP  (cytoplasm)
   Genes: SCO1527 or SCO5753

209. Phosphatidylinositol synthase (iso-C18:0)
   myo-Inositol + CDP-1,2-diisooctadecanoylglycerol => H+ + phosphatidylinositol (diisooctadecanoyl, iso-C18:0) + CMP  (cytoplasm)
   Genes: SCO1527

210. Phosphatidylserine syntase (iso-C18:0)
   L-Serine + CDP-1,2-diisooctadecanoylglycerol => H+ + phosphatidylserine (diisooctadecanoyl, iso-C18:0) + CMP  (cytoplasm)
   Genes: SCO6467

211. Phosphatidylserine decarboxylase (iso-C18:0)
   H+ + phosphatidylserine (diisooctadecanoyl, iso-C18:0) => phosphatidylethanolamine (diisooctadecanoyl, iso-C18:0) + CO2  (cytoplasm)
   Genes: SCO6468

212. Phosphatidate phosphatase (iso-C18:0)
   H2O + 1,2-diisooctadecanoyl-sn-glycerol 3-phosphate => 1,2-Diacyl-sn-glycerol (diisooctadecanoyl, iso-C18:0) + Phosphate  (cytoplasm)

213. Triacylglycerol synthase (iso-C18:0)
   Isooctadecanoyl-ACP (iso-C18:0ACP) + 1,2-Diacyl-sn-glycerol (diisooctadecanoyl, iso-C18:0) => Triacylglycerol (triisooctadecanoyl, iso-C18:0) + acyl carrier protein  (cytoplasm)

214. acylphosphatase (iso-C18:0)
   H2O + Isooctadecanoyl-phosphate (n-C18:0) => Isooctadecanoate (n-C18:0) + 2 H+ + Phosphate  (cytoplasm)
   Genes: SCO5576

215. enoyl-[acyl-carrier-protein] reductase (NADPH) (iso-C18:0)
   H+ + trans-isooctadec-2-enoyl-[acyl-carrier protein] + NADPH => Isooctadecanoyl-ACP (iso-C18:0ACP) + NADP+  (cytoplasm)
   Genes: SCO1814

216. acyl-(acyl carrier protein):phosphate acyltransferase (iso-C16:0)
   Isopalmitoyl-ACP (iso-C16:0ACP) + H+ + Phosphate => Isohexadecanoyl-phosphate (n-C16:0) + acyl carrier protein  (cytoplasm)

217. acyl-phosphate:glycerol-3-phosphate acyltransferase (iso-C16:0)
   Glycerol 3-phosphate + Isohexadecanoyl-phosphate (n-C16:0) => H+ + Phosphate + 1-isohexadecanoyl-sn-glycerol 3-phosphate  (cytoplasm)

218. 1-hexadecanoyl-sn-glycerol 3-phosphate O-acyltransferase (iso-C16:0)
   Isopalmitoyl-ACP (iso-C16:0ACP) + 1-isohexadecanoyl-sn-glycerol 3-phosphate => 1,2-diisohexadecanoyl-sn-glycerol 3-phosphate + acyl carrier protein  (cytoplasm)
   Genes: SCO0920 or SCO1085 or SCO1228 or SCO1566 or SCO1759 or SCO2122

219. CDP-diacylglycerol synthetase (iso-C16:0)
   H+ + 1,2-diisohexadecanoyl-sn-glycerol 3-phosphate + CTP => Diphosphate + CDP-1,2-diisohexadecanoylglycerol  (cytoplasm)
   Genes: SCO5628

220. cardiolipin synthase II (iso-C16:0)
   CDP-1,2-diisohexadecanoylglycerol + Phosphatidylglycerol (diisohexadecanoyl, iso-C16:0) => cardiolipin (isotetrahexadecanoyl, iso-C16:0) + H+ + CMP  (cytoplasm)
   Genes: SCO1389

221. Phosphatidylglycerol synthase (iso-C16:0)
   CDP-1,2-diisohexadecanoylglycerol + Glycerol 3-phosphate => H+ + Phosphatidylglycerophosphate (diisohexadecanoyl, iso-C16:0) + CMP  (cytoplasm)
   Genes: SCO1527 or SCO5753

222. Phosphatidylinositol synthase (iso-C16:0)
   CDP-1,2-diisohexadecanoylglycerol + myo-Inositol => H+ + CMP + phosphatidylinositol (diisohexadecanoyl, iso-C16:0)  (cytoplasm)
   Genes: SCO1527

223. Phosphatidylserine syntase (iso-C16:0)
   CDP-1,2-diisohexadecanoylglycerol + L-Serine => phosphatidylserine (diisohexadecanoyl, iso-C16:0) + H+ + CMP  (cytoplasm)
   Genes: SCO6467

224. Phosphatidylserine decarboxylase (iso-C16:0)
   phosphatidylserine (diisohexadecanoyl, iso-C16:0) + H+ => CO2 + phosphatidylethanolamine (diisohexadecanoyl, iso-C16:0)  (cytoplasm)
   Genes: SCO6468

225. Phosphatidate phosphatase (iso-C16:0)
   H2O + 1,2-diisohexadecanoyl-sn-glycerol 3-phosphate => 1,2-Diacyl-sn-glycerol (diisohexadecanoyl, iso-C16:0) + Phosphate  (cytoplasm)

226. Triacylglycerol synthase (iso-C16:0)
   Isopalmitoyl-ACP (iso-C16:0ACP) + 1,2-Diacyl-sn-glycerol (diisohexadecanoyl, iso-C16:0) => Triacylglycerol (triisohexadecanoyl, iso-C16:0) + acyl carrier protein  (cytoplasm)

227. acylphosphatase (iso-C16:0)
   H2O + Isohexadecanoyl-phosphate (n-C16:0) => 2 H+ + Isohexadecanoate (n-C16:0) + Phosphate  (cytoplasm)
   Genes: SCO5576

228. enoyl-[acyl-carrier-protein] reductase (NADPH) (iso-C16:0)
   H+ + NADPH + trans-isohexadec-2-enoyl-[acyl-carrier protein] => Isopalmitoyl-ACP (iso-C16:0ACP) + NADP+  (cytoplasm)
   Genes: SCO1814

229. acyl-(acyl carrier protein):phosphate acyltransferase (iso-C14:0)
   H+ + Phosphate + Isomyristoyl-ACP (iso-C14:0ACP) => Isotetradecanoyl-phosphate (iso-C14:0) + acyl carrier protein  (cytoplasm)

230. acyl-phosphate:glycerol-3-phosphate acyltransferase (iso-C14:0)
   Isotetradecanoyl-phosphate (iso-C14:0) + Glycerol 3-phosphate => 1-isotetradecanoyl-sn-glycerol 3-phosphate + Phosphate + H+  (cytoplasm)

231. 1-tetradecanoyl-sn-glycerol 3-phosphate O-acyltransferase (iso-C14:0)
   1-isotetradecanoyl-sn-glycerol 3-phosphate + Isomyristoyl-ACP (iso-C14:0ACP) => 1,2-diisotetradecanoyl-sn-glycerol 3-phosphate + acyl carrier protein  (cytoplasm)
   Genes: SCO0920 or SCO1085 or SCO1228 or SCO1566 or SCO1759 or SCO2122

232. CDP-diacylglycerol synthetase (iso-C14:0)
   H+ + 1,2-diisotetradecanoyl-sn-glycerol 3-phosphate + CTP => Diphosphate + CDP-1,2-diisotetradecanoylglycerol  (cytoplasm)
   Genes: SCO5628

233. cardiolipin synthase II (iso-C14:0)
   Phosphatidylglycerol (diisotetradecanoyl, iso-C14:0) + CDP-1,2-diisotetradecanoylglycerol => cardiolipin (isotetratetradecanoyl, iso-C14:0) + H+ + CMP  (cytoplasm)
   Genes: SCO1389

234. Phosphatidylglycerol synthase (iso-C14:0)
   Glycerol 3-phosphate + CDP-1,2-diisotetradecanoylglycerol => Phosphatidylglycerophosphate (diisotetradecanoyl, iso-C14:0) + H+ + CMP  (cytoplasm)
   Genes: SCO1527 or SCO5753

235. Phosphatidylinositol synthase (iso-C14:0)
   CDP-1,2-diisotetradecanoylglycerol + myo-Inositol => H+ + CMP + phosphatidylinositol (diisotetradecanoyl, iso-C14:0)  (cytoplasm)
   Genes: SCO1527

236. Phosphatidylserine syntase (iso-C14:0)
   CDP-1,2-diisotetradecanoylglycerol + L-Serine => H+ + phosphatidylserine (diisotetradecanoyl, iso-C14:0) + CMP  (cytoplasm)
   Genes: SCO6467